One subsystem of Path2Models BMID000000142460, a genome-scale metabolic model of Mycobacterium canettii CIPT 140060008: 14 reactions and 35 genes.
The model assigns no subsystems; reactions are grouped by the KEGG pathway of their KEGG reaction, so a group may be only a fragment of its pathway. Arrows are two-way because the pipeline did not curate directions.

1. butanoyl-CoA:acetyl-CoA C-butanoyltransferase, EC 2.3.1.155, 2.3.1.16, 2.3.1.9
   CoA + 3-oxohexanoyl-CoA <-> acetyl-CoA(4-) + butanoyl-CoA  (intracellular)
   Genes: BN44_10280 or BN44_10940 or BN44_11000 or BN44_110011 or BN44_110038 or BN44_110048 or BN44_11190 or BN44_11264 or BN44_11488 or BN44_40130

2. (S)-hydroxyhexanoyl-CoA:NAD+ oxidoreductase, EC 1.1.1.211, 1.1.1.35
   H(+) + NADH(2-) + 3-oxohexanoyl-CoA <-> (S)-3-hydroxyhexanoyl-CoA + NAD(+)  (intracellular)
   Genes: BN44_10941

3. (S)-Hydroxyhexanoyl-CoA hydro-lyase, EC 4.2.1.-, 4.2.1.17, 4.2.1.74
   H2O + trans-hex-2-enoyl-CoA <-> (S)-3-hydroxyhexanoyl-CoA  (intracellular)
   Genes: BN44_10256 or BN44_10504 or BN44_10692 or BN44_10739 or BN44_10741 or BN44_10941 or BN44_10989 or BN44_110004 or BN44_110042 or BN44_11073 or BN44_11186 or BN44_11187 or BN44_11271 or BN44_11272 or BN44_120181 or BN44_20026 or BN44_40206 or BN44_50472 or BN44_60130 or BN44_60298 or BN44_60535 or BN44_80035

4. (S)-hydroxyoctanoyl-CoA:NAD+ oxidoreductase, EC 1.1.1.211, 1.1.1.35
   H(+) + NADH(2-) + 3-oxooctanoyl-CoA <-> (S)-3-hydroxyoctanoyl-CoA + NAD(+)  (intracellular)
   Genes: BN44_10941

5. (S)-Hydroxyoctanoyl-CoA hydro-lyase, EC 4.2.1.17, 4.2.1.74
   H2O + trans-oct-2-enoyl-CoA <-> (S)-3-hydroxyoctanoyl-CoA  (intracellular)
   Genes: BN44_10256 or BN44_10504 or BN44_10692 or BN44_10739 or BN44_10741 or BN44_10941 or BN44_10989 or BN44_110004 or BN44_110042 or BN44_11073 or BN44_11186 or BN44_11187 or BN44_11271 or BN44_11272 or BN44_120181 or BN44_20026 or BN44_40206 or BN44_50472 or BN44_60130 or BN44_60298 or BN44_60535 or BN44_80035

6. (S)-hydroxydecanoyl-CoA:NAD+ oxidoreductase, EC 1.1.1.211, 1.1.1.35
   H(+) + NADH(2-) + 3-oxodecanoyl-CoA <-> (S)-3-hydroxydecanoyl-CoA + NAD(+)  (intracellular)
   Genes: BN44_10941

7. (S)-Hydroxydecanoyl-CoA hydro-lyase, EC 4.2.1.17, 4.2.1.74
   H2O + trans-dec-2-enoyl-CoA <-> (S)-3-hydroxydecanoyl-CoA  (intracellular)
   Genes: BN44_10256 or BN44_10504 or BN44_10692 or BN44_10739 or BN44_10741 or BN44_10941 or BN44_10989 or BN44_110004 or BN44_110042 or BN44_11073 or BN44_11186 or BN44_11187 or BN44_11271 or BN44_11272 or BN44_120181 or BN44_20026 or BN44_40206 or BN44_50472 or BN44_60130 or BN44_60298 or BN44_60535 or BN44_80035

8. (S)-3-hydroxydodecanoyl-CoA:NAD+ oxidoreductase, EC 1.1.1.211, 1.1.1.35
   H(+) + NADH(2-) + 3-oxolauroyl-CoA <-> (S)-3-hydroxylauroyl-CoA + NAD(+)  (intracellular)
   Genes: BN44_10941

9. (S)-3-Hydroxydodecanoyl-CoA hydro-lyase, EC 4.2.1.17, 4.2.1.74
   H2O + trans-dodec-2-enoyl-CoA(4-) <-> (S)-3-hydroxylauroyl-CoA  (intracellular)
   Genes: BN44_10256 or BN44_10504 or BN44_10692 or BN44_10739 or BN44_10741 or BN44_10941 or BN44_10989 or BN44_110004 or BN44_110042 or BN44_11073 or BN44_11186 or BN44_11187 or BN44_11271 or BN44_11272 or BN44_120181 or BN44_20026 or BN44_40206 or BN44_50472 or BN44_60130 or BN44_60298 or BN44_60535 or BN44_80035

10. (S)-3-Hydroxytetradecanoyl-CoA:NAD+ oxidoreductase, EC 1.1.1.211, 1.1.1.35
   H(+) + NADH(2-) + 3-oxotetradecanoyl-CoA <-> (S)-3-hydroxytetradecanoyl-CoA + NAD(+)  (intracellular)
   Genes: BN44_10941

11. (S)-3-Hydroxytetradecanoyl-CoA hydro-lyase, EC 4.2.1.17, 4.2.1.74
   H2O + trans-tetradec-2-enoyl-CoA <-> (S)-3-hydroxytetradecanoyl-CoA  (intracellular)
   Genes: BN44_10256 or BN44_10504 or BN44_10692 or BN44_10739 or BN44_10741 or BN44_10941 or BN44_10989 or BN44_110004 or BN44_110042 or BN44_11073 or BN44_11186 or BN44_11187 or BN44_11271 or BN44_11272 or BN44_120181 or BN44_20026 or BN44_40206 or BN44_50472 or BN44_60130 or BN44_60298 or BN44_60535 or BN44_80035

12. (S)-3-Hydroxyhexadecanoyl-CoA:NAD+ oxidoreductase, EC 1.1.1.211, 1.1.1.35
   H(+) + NADH(2-) + 3-oxopalmitoyl-CoA(4-) <-> NAD(+) + (S)-3-hydroxypalmitoyl-CoA  (intracellular)
   Genes: BN44_10941

13. (S)-3-Hydroxyhexadecanoyl-CoA hydro-lyase, EC 4.2.1.17, 4.2.1.74
   H2O + (E)-hexadec-2-enoyl-CoA <-> (S)-3-hydroxypalmitoyl-CoA  (intracellular)
   Genes: BN44_10256 or BN44_10504 or BN44_10692 or BN44_10739 or BN44_10741 or BN44_10941 or BN44_10989 or BN44_110004 or BN44_110042 or BN44_11073 or BN44_11186 or BN44_11187 or BN44_11271 or BN44_11272 or BN44_120181 or BN44_20026 or BN44_40206 or BN44_50472 or BN44_60130 or BN44_60298 or BN44_60535 or BN44_80035

14. Palmitoyl-CoA hydrolase, EC 3.1.2.2, 3.1.2.22
   H2O + palmitoyl-CoA <-> H(+) + palmitate + CoA  (intracellular)
   Genes: BN44_20175 or BN44_60068 or BN44_50122

Genes: BN44_10280, BN44_10940, BN44_11000, BN44_110011, BN44_110038, BN44_110048, BN44_11190, BN44_11264, BN44_11488, BN44_40130, BN44_10941, BN44_10256, BN44_10504, BN44_10692, BN44_10739, BN44_10741, BN44_10989, BN44_110004, BN44_110042, BN44_11073, BN44_11186, BN44_11187, BN44_11271, BN44_11272, BN44_120181, BN44_20026, BN44_40206, BN44_50472, BN44_60130, BN44_60298, BN44_60535, BN44_80035, BN44_20175, BN44_60068, BN44_50122

Subsystem: Fatty acid elongation